One subsystem of mko_add_from_modelseed (xinlia/BuildGEM), a genome-scale metabolic model of Methylomonas koyamae: 3 reactions.
The model file names no subsystems; reactions are grouped by the subsystem or pathway that their identifiers have in BiGG, VMH, KEGG or MetaCyc, so a group may be only a fragment of its pathway.

- Inositol 4-phosphate + H2O → Phosphate + L-Inositol in the cytosol. 1D-myo-Inositol 4-phosphate phosphohydrolase (EC 3.1.3.25), no gene assigned.
- 1-Phosphatidyl-myo-inositol + H2O → H+ + Inositol 1-phosphate + 1,2-Diacyl-sn-glycerol in the cytosol. 1-Phosphatidyl-D-myo-inositol inositolphosphohydrolase (EC 3.1.4.3, 4.6.1.13), no gene assigned.
- Inositol 1-phosphate + H2O → Phosphate + L-Inositol in the cytosol. 1D-myo-Inositol 1-phosphate phosphohydrolase (EC 3.1.3.25), no gene assigned.

Subsystem: Inositol phosphate metabolism